# Fatty acid metabolism - Brucella sp. JSBI001
KEGG pathway bruc01212
Organism: Brucella sp. JSBI001 (Prokaryotes > Bacteria > Alphaproteobacteria > Brucella)
The steps and any description are KEGG's general ones. This genome's genes are matched to them by orthology.
Only part of this genome's gene assignments is listed here.
Class: Pathway map

Fatty acid biosynthesis, elongation (module M00083, complete in this genome):
1) Acetyl-[acyl-carrier protein] + Malonyl-[acyl-carrier protein] => Acetoacetyl-[acp]. Acetyl-[acyl-carrier protein] + Malonyl-[acyl-carrier protein] <=> Acetoacetyl-[acp] + CO2 + Acyl-carrier protein (R04355, EC 2.3.1.179, 2.3.1.41). Catalysed by 3-oxoacyl-[acyl-carrier-protein] synthase I: fabB (LJ361_22845); 3-oxoacyl-[acyl-carrier-protein] synthase II: LJ361_04770.
2) Acetoacetyl-[acp] => (3R)-3-Hydroxybutanoyl-[acyl-carrier protein]. (3R)-3-Hydroxybutanoyl-[acyl-carrier protein] + NADP+ <=> Acetoacetyl-[acp] + NADPH + H+ (R04533, EC 1.1.1.100). Catalysed by 3-oxoacyl-[acyl-carrier protein] reductase: LJ361_08910.
3) (3R)-3-Hydroxybutanoyl-[acyl-carrier protein] => But-2-enoyl-[acyl-carrier protein]. (3R)-3-Hydroxybutanoyl-[acyl-carrier protein] <=> But-2-enoyl-[acyl-carrier protein] + H2O (R04428, EC 4.2.1.59). Catalysed by 3-hydroxyacyl-[acyl-carrier protein] dehydratase / trans-2-decenoyl-[acyl-carrier protein] isomerase: fabA (LJ361_22850); 3-hydroxyacyl-[acyl-carrier-protein] dehydratase: fabZ (LJ361_16210).
4) But-2-enoyl-[acyl-carrier protein] => Butyryl-[acp]. Butyryl-[acp] + NAD+ <=> But-2-enoyl-[acyl-carrier protein] + NADH + H+ (R04429, EC 1.3.1.9). Catalysed by enoyl-[acyl-carrier protein] reductase I: fabI (LJ361_02450), fabI (LJ361_22840). Alternatively: Butyryl-[acp] + NADP+ <=> But-2-enoyl-[acyl-carrier protein] + NADPH + H+ (R04430, EC 1.3.1.10). Catalysed by enoyl-[acyl-carrier protein] reductase I: fabI.
5) Butyryl-[acp] + Malonyl-[acyl-carrier protein] => 3-Oxohexanoyl-[acp]. Butyryl-[acp] + Malonyl-[acyl-carrier protein] <=> 3-Oxohexanoyl-[acp] + CO2 + Acyl-carrier protein (R04952, EC 2.3.1.179, 2.3.1.41). Catalysed by 3-oxoacyl-[acyl-carrier-protein] synthase I: fabB; 3-oxoacyl-[acyl-carrier-protein] synthase II: LJ361_04770.
6) 3-Oxohexanoyl-[acp] => (3R)-3-Hydroxyhexanoyl-[acyl-carrier protein]. (3R)-3-Hydroxyhexanoyl-[acyl-carrier protein] + NADP+ <=> 3-Oxohexanoyl-[acp] + NADPH + H+ (R04953, EC 1.1.1.100). Catalysed by 3-oxoacyl-[acyl-carrier protein] reductase: LJ361_08910.
7) (3R)-3-Hydroxyhexanoyl-[acyl-carrier protein] => trans-Hex-2-enoyl-[acp]. (3R)-3-Hydroxyhexanoyl-[acyl-carrier protein] <=> trans-Hex-2-enoyl-[acp] + H2O (R04954, EC 4.2.1.59). Catalysed by 3-hydroxyacyl-[acyl-carrier protein] dehydratase / trans-2-decenoyl-[acyl-carrier protein] isomerase: fabA; 3-hydroxyacyl-[acyl-carrier-protein] dehydratase: fabZ.
8) trans-Hex-2-enoyl-[acp] => Hexanoyl-[acp]. Hexanoyl-[acp] + NAD+ <=> trans-Hex-2-enoyl-[acp] + NADH + H+ (R04955, EC 1.3.1.9). Catalysed by enoyl-[acyl-carrier protein] reductase I: fabI. Alternatively: Hexanoyl-[acp] + NADP+ <=> trans-Hex-2-enoyl-[acp] + NADPH + H+ (R04956, EC 1.3.1.10). Catalysed by enoyl-[acyl-carrier protein] reductase I: fabI.
9) Hexanoyl-[acp] + Malonyl-[acyl-carrier protein] => 3-Oxooctanoyl-[acp]. Hexanoyl-[acp] + Malonyl-[acyl-carrier protein] <=> 3-Oxooctanoyl-[acp] + CO2 + Acyl-carrier protein (R04957, EC 2.3.1.179, 2.3.1.41). Catalysed by 3-oxoacyl-[acyl-carrier-protein] synthase I: fabB; 3-oxoacyl-[acyl-carrier-protein] synthase II: LJ361_04770.
10) 3-Oxooctanoyl-[acp] => (3R)-3-Hydroxyoctanoyl-[acyl-carrier protein]. (3R)-3-Hydroxyoctanoyl-[acyl-carrier protein] + NADP+ <=> 3-Oxooctanoyl-[acp] + NADPH + H+ (R04536, EC 1.1.1.100). Catalysed by 3-oxoacyl-[acyl-carrier protein] reductase: LJ361_08910.
11) (3R)-3-Hydroxyoctanoyl-[acyl-carrier protein] => trans-Oct-2-enoyl-[acp]. (3R)-3-Hydroxyoctanoyl-[acyl-carrier protein] <=> trans-Oct-2-enoyl-[acp] + H2O (R04537, EC 4.2.1.59). Catalysed by 3-hydroxyacyl-[acyl-carrier protein] dehydratase / trans-2-decenoyl-[acyl-carrier protein] isomerase: fabA; 3-hydroxyacyl-[acyl-carrier-protein] dehydratase: fabZ.
12) trans-Oct-2-enoyl-[acp] => Octanoyl-[acp]. Octanoyl-[acp] + NAD+ <=> trans-Oct-2-enoyl-[acp] + NADH + H+ (R04958, EC 1.3.1.9). Catalysed by enoyl-[acyl-carrier protein] reductase I: fabI. Alternatively: Octanoyl-[acp] + NADP+ <=> trans-Oct-2-enoyl-[acp] + NADPH + H+ (R04959, EC 1.3.1.10). Catalysed by enoyl-[acyl-carrier protein] reductase I: fabI.
13) Octanoyl-[acp] + Malonyl-[acyl-carrier protein] => 3-Oxodecanoyl-[acp]. Octanoyl-[acp] + Malonyl-[acyl-carrier protein] <=> 3-Oxodecanoyl-[acp] + CO2 + Acyl-carrier protein (R04960, EC 2.3.1.179, 2.3.1.41). Catalysed by 3-oxoacyl-[acyl-carrier-protein] synthase I: fabB; 3-oxoacyl-[acyl-carrier-protein] synthase II: LJ361_04770.
14) 3-Oxodecanoyl-[acp] => (3R)-3-Hydroxydecanoyl-[acyl-carrier protein]. (3R)-3-Hydroxydecanoyl-[acyl-carrier protein] + NADP+ <=> 3-Oxodecanoyl-[acp] + NADPH (R04534, EC 1.1.1.100). Catalysed by 3-oxoacyl-[acyl-carrier protein] reductase: LJ361_08910.
15) (3R)-3-Hydroxydecanoyl-[acyl-carrier protein] => trans-Dec-2-enoyl-[acp]. (3R)-3-Hydroxydecanoyl-[acyl-carrier protein] <=> trans-Dec-2-enoyl-[acp] + H2O (R04535, EC 4.2.1.59). Catalysed by 3-hydroxyacyl-[acyl-carrier protein] dehydratase / trans-2-decenoyl-[acyl-carrier protein] isomerase: fabA; 3-hydroxyacyl-[acyl-carrier-protein] dehydratase: fabZ.
16) trans-Dec-2-enoyl-[acp] => Decanoyl-[acp]. Decanoyl-[acp] + NAD+ <=> trans-Dec-2-enoyl-[acp] + NADH + H+ (R04961, EC 1.3.1.9). Catalysed by enoyl-[acyl-carrier protein] reductase I: fabI. Alternatively: Decanoyl-[acp] + NADP+ <=> trans-Dec-2-enoyl-[acp] + NADPH + H+ (R04962, EC 1.3.1.10). Catalysed by enoyl-[acyl-carrier protein] reductase I: fabI.
17) Decanoyl-[acp] + Malonyl-[acyl-carrier protein] => 3-Oxododecanoyl-[acp]. Decanoyl-[acp] + Malonyl-[acyl-carrier protein] <=> 3-Oxododecanoyl-[acp] + CO2 + Acyl-carrier protein (R04963, EC 2.3.1.179, 2.3.1.41). Catalysed by 3-oxoacyl-[acyl-carrier-protein] synthase I: fabB; 3-oxoacyl-[acyl-carrier-protein] synthase II: LJ361_04770.
18) 3-Oxododecanoyl-[acp] => (3R)-3-Hydroxydodecanoyl-[acyl-carrier protein]. (3R)-3-Hydroxydodecanoyl-[acyl-carrier protein] + NADP+ <=> 3-Oxododecanoyl-[acp] + NADPH + H+ (R04964, EC 1.1.1.100). Catalysed by 3-oxoacyl-[acyl-carrier protein] reductase: LJ361_08910.
19) (3R)-3-Hydroxydodecanoyl-[acyl-carrier protein] => trans-Dodec-2-enoyl-[acp]. (3R)-3-Hydroxydodecanoyl-[acyl-carrier protein] <=> trans-Dodec-2-enoyl-[acp] + H2O (R04965, EC 4.2.1.59). Catalysed by 3-hydroxyacyl-[acyl-carrier protein] dehydratase / trans-2-decenoyl-[acyl-carrier protein] isomerase: fabA; 3-hydroxyacyl-[acyl-carrier-protein] dehydratase: fabZ.
20) trans-Dodec-2-enoyl-[acp] => Dodecanoyl-[acyl-carrier protein]. Dodecanoyl-[acyl-carrier protein] + NAD+ <=> trans-Dodec-2-enoyl-[acp] + NADH + H+ (R04724, EC 1.3.1.9). Catalysed by enoyl-[acyl-carrier protein] reductase I: fabI. Alternatively: Dodecanoyl-[acyl-carrier protein] + NADP+ <=> trans-Dodec-2-enoyl-[acp] + NADPH + H+ (R04725, EC 1.3.1.10). Catalysed by enoyl-[acyl-carrier protein] reductase I: fabI.
21) Dodecanoyl-[acyl-carrier protein] + Malonyl-[acyl-carrier protein] => 3-Oxotetradecanoyl-[acp]. Dodecanoyl-[acyl-carrier protein] + Malonyl-[acyl-carrier protein] <=> 3-Oxotetradecanoyl-[acp] + CO2 + Acyl-carrier protein (R04726, EC 2.3.1.179, 2.3.1.41). Catalysed by 3-oxoacyl-[acyl-carrier-protein] synthase I: fabB; 3-oxoacyl-[acyl-carrier-protein] synthase II: LJ361_04770.
22) 3-Oxotetradecanoyl-[acp] => (3R)-3-Hydroxytetradecanoyl-[acyl-carrier protein]. (3R)-3-Hydroxytetradecanoyl-[acyl-carrier protein] + NADP+ <=> 3-Oxotetradecanoyl-[acp] + NADPH + H+ (R04566, EC 1.1.1.100). Catalysed by 3-oxoacyl-[acyl-carrier protein] reductase: LJ361_08910.
23) (3R)-3-Hydroxytetradecanoyl-[acyl-carrier protein] => trans-Tetradec-2-enoyl-[acp]. (3R)-3-Hydroxytetradecanoyl-[acyl-carrier protein] <=> trans-Tetradec-2-enoyl-[acp] + H2O (R04568, EC 4.2.1.59). Catalysed by 3-hydroxyacyl-[acyl-carrier protein] dehydratase / trans-2-decenoyl-[acyl-carrier protein] isomerase: fabA; 3-hydroxyacyl-[acyl-carrier-protein] dehydratase: fabZ.
24) trans-Tetradec-2-enoyl-[acp] => Tetradecanoyl-[acp]. Tetradecanoyl-[acp] + NAD+ <=> trans-Tetradec-2-enoyl-[acp] + NADH + H+ (R04966, EC 1.3.1.9). Catalysed by enoyl-[acyl-carrier protein] reductase I: fabI. Alternatively: Tetradecanoyl-[acp] + NADP+ <=> trans-Tetradec-2-enoyl-[acp] + NADPH + H+ (R04967, EC 1.3.1.10). Catalysed by enoyl-[acyl-carrier protein] reductase I: fabI.
25) Tetradecanoyl-[acp] + Malonyl-[acyl-carrier protein] => 3-Oxohexadecanoyl-[acp]. Tetradecanoyl-[acp] + Malonyl-[acyl-carrier protein] <=> 3-Oxohexadecanoyl-[acp] + CO2 + Acyl-carrier protein (R04968, EC 2.3.1.179, 2.3.1.41). Catalysed by 3-oxoacyl-[acyl-carrier-protein] synthase I: fabB; 3-oxoacyl-[acyl-carrier-protein] synthase II: LJ361_04770.
26) 3-Oxohexadecanoyl-[acp] => (3R)-3-Hydroxypalmitoyl-[acyl-carrier protein]. (3R)-3-Hydroxypalmitoyl-[acyl-carrier protein] + NADP+ <=> 3-Oxohexadecanoyl-[acp] + NADPH + H+ (R04543, EC 1.1.1.100). Catalysed by 3-oxoacyl-[acyl-carrier protein] reductase: LJ361_08910.
27) (3R)-3-Hydroxypalmitoyl-[acyl-carrier protein] => trans-Hexadec-2-enoyl-[acp]. (3R)-3-Hydroxypalmitoyl-[acyl-carrier protein] <=> trans-Hexadec-2-enoyl-[acp] + H2O (R04544, EC 4.2.1.59). Catalysed by 3-hydroxyacyl-[acyl-carrier protein] dehydratase / trans-2-decenoyl-[acyl-carrier protein] isomerase: fabA; 3-hydroxyacyl-[acyl-carrier-protein] dehydratase: fabZ.
28) trans-Hexadec-2-enoyl-[acp] => Hexadecanoyl-[acp]. Hexadecanoyl-[acp] + NAD+ <=> trans-Hexadec-2-enoyl-[acp] + NADH + H+ (R04969, EC 1.3.1.9). Catalysed by enoyl-[acyl-carrier protein] reductase I: fabI. Alternatively: Hexadecanoyl-[acp] + NADP+ <=> trans-Hexadec-2-enoyl-[acp] + NADPH + H+ (R04970, EC 1.3.1.10). Catalysed by enoyl-[acyl-carrier protein] reductase I: fabI.

Fatty acid biosynthesis, initiation (module M00082, partly present):
1) Acetyl-CoA => Malonyl-CoA. ATP + Acetyl-CoA + HCO3- <=> ADP + Orthophosphate + Malonyl-CoA (R00742, EC 6.4.1.2). Catalysed by acetyl-CoA carboxylase, biotin carboxylase subunit: accC (LJ361_05320); acetyl-CoA carboxylase carboxyl transferase subunit alpha: LJ361_22115; acetyl-CoA carboxylase carboxyl transferase subunit beta: accD (LJ361_22485); acetyl-CoA carboxylase biotin carboxyl carrier protein: accB (LJ361_05325).
2) Malonyl-CoA => Malonyl-[acyl-carrier protein]. Malonyl-CoA + Acyl-carrier protein <=> CoA + Malonyl-[acyl-carrier protein] (R01626, EC 2.3.1.39). Catalysed by [acyl-carrier-protein] S-malonyltransferase: fabD (LJ361_02625).
3) From the substrate of step 1: Acetyl-CoA => Acetyl-[acyl-carrier protein]. Reaction R01624.
4) Acetyl-[acyl-carrier protein] + Malonyl-[acyl-carrier protein] => Acetoacetyl-[acp]. Reaction R04355 (fabB, LJ361_04770), as in step 1 of module M00083.

Further reactions:
  Palmitoyl-CoA => trans-Hexadec-2-enoyl-CoA. Palmitoyl-CoA + FAD <=> trans-Hexadec-2-enoyl-CoA + FADH2 (R01279, EC 1.3.8.7). Catalysed by acyl-CoA dehydrogenase: LJ361_18885.
  trans-Hexadec-2-enoyl-CoA <=> (S)-3-Hydroxyhexadecanoyl-CoA. (S)-3-Hydroxyhexadecanoyl-CoA <=> trans-Hexadec-2-enoyl-CoA + H2O (R04738, EC 4.2.1.17). Catalysed by enoyl-CoA hydratase: LJ361_22970.
  Tetradecanoyl-CoA => trans-Tetradec-2-enoyl-CoA. Tetradecanoyl-CoA + FAD <=> trans-Tetradec-2-enoyl-CoA + FADH2 (R03990, EC 1.3.8.7). Catalysed by acyl-CoA dehydrogenase: LJ361_18885.
  trans-Tetradec-2-enoyl-CoA <=> (S)-3-Hydroxytetradecanoyl-CoA. (S)-3-Hydroxytetradecanoyl-CoA <=> trans-Tetradec-2-enoyl-CoA + H2O (R04740, EC 4.2.1.17). Catalysed by enoyl-CoA hydratase: LJ361_22970.
  Lauroyl-CoA => 2-trans-Dodecenoyl-CoA. Lauroyl-CoA + FAD <=> 2-trans-Dodecenoyl-CoA + FADH2 (R03857, EC 1.3.8.7). Catalysed by acyl-CoA dehydrogenase: LJ361_18885.
  2-trans-Dodecenoyl-CoA <=> (S)-3-Hydroxydodecanoyl-CoA. (S)-3-Hydroxydodecanoyl-CoA <=> 2-trans-Dodecenoyl-CoA + H2O (R04170, EC 4.2.1.17). Catalysed by enoyl-CoA hydratase: LJ361_22970.
  Decanoyl-CoA => trans-Dec-2-enoyl-CoA. Decanoyl-CoA + FAD <=> trans-Dec-2-enoyl-CoA + FADH2 (R04754, EC 1.3.8.7). Catalysed by acyl-CoA dehydrogenase: LJ361_18885.
  trans-Dec-2-enoyl-CoA <=> (S)-Hydroxydecanoyl-CoA. (S)-Hydroxydecanoyl-CoA <=> trans-Dec-2-enoyl-CoA + H2O (R04744, EC 4.2.1.17). Catalysed by enoyl-CoA hydratase: LJ361_22970.
  Octanoyl-CoA => trans-Oct-2-enoyl-CoA. Octanoyl-CoA + FAD <=> trans-Oct-2-enoyl-CoA + FADH2 (R03777, EC 1.3.8.7). Catalysed by acyl-CoA dehydrogenase: LJ361_18885.
  trans-Oct-2-enoyl-CoA <=> (S)-3-Hydroxyoctanoyl-CoA. (S)-3-Hydroxyoctanoyl-CoA <=> trans-Oct-2-enoyl-CoA + H2O (R04746, EC 4.2.1.17). Catalysed by enoyl-CoA hydratase: LJ361_22970.
  Hexanoyl-CoA => trans-Hex-2-enoyl-CoA. Hexanoyl-CoA + FAD <=> trans-Hex-2-enoyl-CoA + FADH2 (R04751, EC 1.3.8.7). Catalysed by acyl-CoA dehydrogenase: LJ361_18885.
  trans-Hex-2-enoyl-CoA <=> (S)-Hydroxyhexanoyl-CoA. (S)-Hydroxyhexanoyl-CoA <=> trans-Hex-2-enoyl-CoA + H2O (R04749, EC 4.2.1.17). Catalysed by enoyl-CoA hydratase: LJ361_22970.
  3-Oxohexanoyl-CoA <=> Butanoyl-CoA + Acetyl-CoA. Acetyl-CoA + Butanoyl-CoA <=> CoA + 3-Oxohexanoyl-CoA (R01177, EC 2.3.1.9). Catalysed by acetyl-CoA C-acetyltransferase: LJ361_08015.
  Butanoyl-CoA <=> Crotonoyl-CoA. Butanoyl-CoA + FAD <=> FADH2 + Crotonoyl-CoA (R01175, EC 1.3.8.7). Catalysed by acyl-CoA dehydrogenase: LJ361_18885.
  Crotonoyl-CoA <=> (S)-3-Hydroxybutanoyl-CoA. (S)-3-Hydroxybutanoyl-CoA <=> Crotonoyl-CoA + H2O (R03026, EC 4.2.1.17). Catalysed by enoyl-CoA hydratase: LJ361_22970.
  Acetoacetyl-CoA <=> Acetyl-CoA. 2 Acetyl-CoA <=> CoA + Acetoacetyl-CoA (R00238, EC 2.3.1.9). Catalysed by acetyl-CoA C-acetyltransferase: LJ361_08015.
  Hexadecanoyl-[acp] => 3-Oxostearoyl-[acp]. Hexadecanoyl-[acp] + Malonyl-[acyl-carrier protein] <=> 3-Oxostearoyl-[acp] + Acyl-carrier protein + CO2 (R07762, EC 2.3.1.179, 2.3.1.41). Catalysed by 3-oxoacyl-[acyl-carrier-protein] synthase I: fabB; 3-oxoacyl-[acyl-carrier-protein] synthase II: LJ361_04770.
  3-Oxostearoyl-[acp] => (3R)-3-Hydroxyoctadecanoyl-[acyl-carrier protein]. 3-Oxostearoyl-[acp] + NADPH + H+ <=> (3R)-3-Hydroxyoctadecanoyl-[acyl-carrier protein] + NADP+ (R07763, EC 1.1.1.100). Catalysed by 3-oxoacyl-[acyl-carrier protein] reductase: LJ361_08910.
  (3R)-3-Hydroxyoctadecanoyl-[acyl-carrier protein] => (2E)-Octadecenoyl-[acp]. (3R)-3-Hydroxyoctadecanoyl-[acyl-carrier protein] <=> (2E)-Octadecenoyl-[acp] + H2O (R07764, EC 2.3.1.-, 4.2.1.-). Catalysed by 3-hydroxyacyl-[acyl-carrier-protein] dehydratase: fabZ.
  (2E)-Octadecenoyl-[acp] => Octadecanoyl-[acyl-carrier protein]. (2E)-Octadecenoyl-[acp] + NADH + H+ <=> Octadecanoyl-[acyl-carrier protein] + NAD+ (R07765, EC 1.3.1.9). Catalysed by enoyl-[acyl-carrier protein] reductase I: fabI.

Modules complete in this genome:
  Fatty acid biosynthesis, elongation (M00083)
